Fructose and mannose metabolism - Polaromonas sp. Pch-P
KEGG pathway poo00051
Organism: Polaromonas sp. Pch-P (Prokaryotes > Bacteria > Betaproteobacteria > Polaromonas)
Derived from the reference map by orthology, which does not show that the pathway is active here.
Class: Metabolism > Carbohydrate metabolism

GDP-Man biosynthesis, Fru-6P => GDP-Man (module M01000, complete in this genome):
1) D-Fructose 6-phosphate <=> D-Mannose 6-phosphate. D-Mannose 6-phosphate <=> D-Fructose 6-phosphate (R00772, EC 5.3.1.8). Catalysed by mannose-1-phosphate guanylyltransferase / mannose-6-phosphate isomerase: F7R28_05780.
2) D-Mannose 6-phosphate <=> D-Mannose 1-phosphate (R01818, EC 5.4.2.8). Catalysed by phosphomannomutase: F7R28_08700.
3) D-Mannose 1-phosphate => GDP-mannose. GTP + D-Mannose 1-phosphate <=> Diphosphate + GDP-mannose (R00885, EC 2.7.7.13). Catalysed by mannose-1-phosphate guanylyltransferase / mannose-6-phosphate isomerase: F7R28_05780.

GDP-L-Fuc biosynthesis, GDP-Man => GDP-L-Fuc (module M01016, complete in this genome):
1) GDP-mannose => GDP-4-dehydro-6-deoxy-D-mannose. GDP-mannose <=> GDP-4-dehydro-6-deoxy-D-mannose + H2O (R00888, EC 4.2.1.47). Catalysed by GDPmannose 4,6-dehydratase: gmd (F7R28_05790).
2) GDP-4-dehydro-6-deoxy-D-mannose => GDP-L-fucose. GDP-L-fucose + NADP+ <=> GDP-4-dehydro-6-deoxy-D-mannose + NADPH + H+ (R05692, EC 1.1.1.271). Catalysed by GDP-L-fucose synthase: F7R28_05785.

Further reactions:
* D-Fructose 1,6-bisphosphate => D-Fructose 6-phosphate. D-Fructose 1,6-bisphosphate + H2O <=> D-Fructose 6-phosphate + Orthophosphate (R00762, EC 3.1.3.11). Catalysed by fructose-1,6-bisphosphatase I: F7R28_08465.
* D-Fructose 1,6-bisphosphate <=> D-Glyceraldehyde 3-phosphate. D-Fructose 1,6-bisphosphate <=> Glycerone phosphate + D-Glyceraldehyde 3-phosphate (R01068, EC 4.1.2.13). Catalysed by fructose-bisphosphate aldolase, class II: F7R28_01385.
* D-Glyceraldehyde 3-phosphate <=> Glycerone phosphate (R01015, EC 5.3.1.1). Catalysed by triosephosphate isomerase (TIM): F7R28_16865.
* D-Fructose 1-phosphate <=> Glycerone phosphate + D-Glyceraldehyde (R02568, EC 4.1.2.13). Catalysed by fructose-bisphosphate aldolase, class II: F7R28_01385.
* D-Mannose => D-Mannose 6-phosphate. Protein N(pi)-phospho-L-histidine + D-Mannose <=> Protein histidine + D-Mannose 6-phosphate (R02630, EC 2.7.1.191). Catalysed by mannose PTS system EIIA component: F7R28_04145.
* 2-Dehydro-3-deoxy-L-rhamnonate => 2,4-Diketo-3-deoxy-L-fuconate. 2-Dehydro-3-deoxy-L-rhamnonate + NAD+ <=> 2,4-Diketo-3-deoxy-L-fuconate + NADH + H+ (R11339, EC 1.1.1.401). Catalysed by 2-dehydro-3-deoxy-L-rhamnonate dehydrogenase (NAD+): F7R28_06085.
* 2,4-Diketo-3-deoxy-L-fuconate => (S)-Lactate. 2,4-Diketo-3-deoxy-L-fuconate + H2O <=> (S)-Lactate + Pyruvate (R10691, EC 3.7.1.26). Catalysed by 2,4-didehydro-3-deoxy-L-rhamnonate hydrolase: F7R28_06090.
* L-Fuculose 1-phosphate => (S)-Lactaldehyde + Glycerone phosphate. L-Fuculose 1-phosphate <=> Glycerone phosphate + (S)-Lactaldehyde (R02262, EC 4.1.2.17). Catalysed by L-fuculose-phosphate aldolase: F7R28_02615.
* L-Fucose => L-Fucono-1,5-lactone. L-Fucose + NAD+ <=> L-Fucono-1,5-lactone + NADH + H+ (R08926, EC 1.1.1.122). Catalysed by D-threo-aldose 1-dehydrogenase: F7R28_15245.
* L-Fucono-1,5-lactone => L-Fuconate. L-Fucono-1,5-lactone + H2O <=> L-Fuconate (R10689, EC 3.1.1.120). Catalysed by L-fucono-1,5-lactonase: F7R28_15240.
* 2-Dehydro-3-deoxy-L-fuconate => 2,4-Diketo-3-deoxy-L-fuconate. 2-Dehydro-3-deoxy-L-fuconate + NAD+ <=> 2,4-Diketo-3-deoxy-L-fuconate + NADH + H+ (R10690, EC 1.1.1.434). Catalysed by 2-dehydro-3-deoxy-L-fuconate 4-dehydrogenase: F7R28_06080.
* alpha-L-Fucopyranose <=> beta-L-Fucopyranose (R10764, EC 5.1.3.29). Catalysed by L-fucose mutarotase: F7R28_15250.

Modules complete in this genome:
* GDP-L-Fuc biosynthesis, GDP-Man => GDP-L-Fuc (M01016)
* GDP-Man biosynthesis, Fru-6P => GDP-Man (M01000)
